One subsystem of tarmod4 (hongzhonglu/AlphaGEM), a genome-scale metabolic model of Saccharomyces cerevisiae S288C: 9 reactions and 30 genes.

1. 2-aminoadipate transaminase, EC 2.6.1.39, 2.6.1.57, 2.6.1.7
   2-oxoadipic acid + L-glutamate ⇌ 2-oxoglutarate + L-2-aminoadipate  (cytosol)
   Genes: O94570 or Q9Y7S6 or O94431 or O14209 or O94320 or O42652 or O14192 or P36605 or Q10089 or O13940 or Q9P7L5 or Q9US34 or O74548 or O13837 or O94492 or O94562
   Evidence: PMID 10714900, 19342587

2. L-aminoadipate-semialdehyde dehydrogenase (NADPH), EC 1.2.1.31, 1.2.1.95, 2.7.8.7
   ATP + H+ + L-2-aminoadipate + NADPH → AMP + diphosphate + L-allysine + NADP(+)  (cytosol)
   Genes: P40976 and Q10474
   Evidence: PMID 3928261

3. saccharopine dehydrogenase (NADP, L-glutamate forming), EC 1.5.1.10
   H+ + L-allysine + L-glutamate + NADPH → H2O + L-saccharopine + NADP(+)  (cytosol)
   Genes: O59711
   Evidence: PMID 3123231

4. saccharopine dehydrogenase (NAD, L-lysine forming), EC 1.5.1.7
   H2O + L-saccharopine + NAD → 2-oxoglutarate + H+ + L-lysine + NADH  (cytosol)
   Genes: Q09694
   Evidence: PMID 3928261

5. 2-methylcitrate dehydratase, EC 4.2.1.36
   homocitrate ⇌ but-1-ene-1,2,4-tricarboxylic acid + H2O  (mitochondrion)
   Genes: O14289 or Q9UT74 or O13966
   Evidence: PMID 5908136
   Note: MetaNetX ID curated (PR #220)

6. homoacontinate hydratase, EC 4.2.1.36
   but-1-ene-1,2,4-tricarboxylic acid + H2O ⇌ homoisocitrate  (mitochondrion)
   Genes: O14289 or Q9UT74 or O13966 or Q9P7D4
   Evidence: PMID 2507177

7. homoisocitrate dehydrogenase, EC 1.1.1.87
   homoisocitrate + NAD → 2-oxoadipic acid + CO2 + NADH  (mitochondrion)
   Genes: P18869 or O14104 or Q9USP8 or O13696 or O14254
   Evidence: PMID 10714900
   Note: model.S(606,430) curated (PR #222)

8. S-Adenosyl-L-methionine:histone-L-lysine N6-methyltransferase, EC 2.1.1.43
   S-adenosyl-L-methionine + L-lysine-[histone] ⇌ H+ + S-adenosyl-L-homocysteine + N6-methyl-L-lysine-[histone]  (nucleus)
   Genes: O14026
   Note: added after new annotation (PR #142)

9. citrate hydroxymutase, EC 4.2.1.-
   citrate ⇌ isocitrate  (mitochondrion)
   Genes: O13966 or Q9UT74 or O14289 or Q9P7D4
   Note: added after new annotation (PR #142)

Genes: O94570, Q9Y7S6, O94431, O14209, O94320, O42652, O14192, P36605, Q10089, O13940, Q9P7L5, Q9US34, O74548, O13837, O94492, O94562, O14289, Q9UT74, O13966, Q9P7D4, P18869, O14104, Q9USP8, O13696, O14254, P40976, Q10474, Q09694, O59711, O14026

Subsystem: Lysine metabolism